Folate Metabolism in an organism or community that the file does not name
Subsystem of D2M02 (sirno/niche_expansion_data), a genome-scale metabolic model of an organism or community that the file does not name. It holds 10 reactions and 11 genes.
The model file names no subsystems; reactions are grouped by the subsystem or pathway that their identifiers have in BiGG, VMH, KEGG or MetaCyc, so a group may be only a fragment of its pathway.

reaction | equation | compartment | EC | gene rule | PMID
Alkaline phosphatase  Dihydroneopterin | 2-Amino-4-hydroxy-6-(erythro-1,2,3-trihydroxypropyl)dihydropteridine triphosphate + 3 H2O => Dihydroneopterin + 2 H+ + 3 Phosphate | cytosol | 3.1.3.1 | SEED_fig_6666666_304731_peg_2419 | -
Glycolaldehyde dehydrogenase | Glycolaldehyde + H2O + NAD+ => Glycolate + 2 H+ + NADH | cytosol | 1.2.1.21 | - | -
2-amino-4-hydroxy-6-hydroxymethyldihydropteridine diphosphokinase | ATP + 2 Amino 4 hydroxy 6 hydroxymethyl 7 8 dihydropteridine => AMP + H+ + 2 Amino 4 hydroxy 6 hydroxymethyl 7 8 dihydropteridine diphosphate C7H8N5O8P2 | cytosol | - | SEED_fig_6666666_304731_peg_1625 | -
Dihydropteroate synthase | 4-Aminobenzoate + 2 Amino 4 hydroxy 6 hydroxymethyl 7 8 dihydropteridine diphosphate C7H8N5O8P2 => Dihydropteroate + Diphosphate | cytosol | 2.5.1.15 | SEED_fig_6666666_304731_peg_1313 | -
Aminomethyltransferase | 5-Formyltetrahydrofolate + H+ => H2O + 5,10-Methenyltetrahydrofolate | cytosol | 2.1.2.10 | SEED_fig_6666666_304731_peg_746 | -
Methenyltetrahydrofolate cyclohydrolase | H2O + 5,10-Methenyltetrahydrofolate <=> 10-Formyltetrahydrofolate + H+ | cytosol | 3.5.4.9 | SEED_fig_6666666_304731_peg_2950 | -
Formyltetrahydrofolate deformylase | 10-Formyltetrahydrofolate + H2O => Formate + H+ + 5,6,7,8-Tetrahydrofolate | cytosol | 3.5.1.10 | SEED_fig_6666666_304731_peg_1610 | -
Glycine Cleavage System | Glycine + NAD+ + 5,6,7,8-Tetrahydrofolate => CO2 + 5,10-Methylenetetrahydrofolate + NADH + Ammonium | cytosol | 2.1.2.10 | SEED_fig_6666666_304731_peg_813 or (SEED_fig_6666666_304731_peg_2087 and SEED_fig_6666666_304731_peg_812 and SEED_fig_6666666_304731_peg_813) or (SEED_fig_6666666_304731_peg_2087 and SEED_fig_6666666_304731_peg_811 and SEED_fig_6666666_304731_peg_812 and SEED_fig_6666666_304731_peg_813) | -
Methylenetetrahydrofolate dehydrogenase (NADP) | 5,10-Methylenetetrahydrofolate + NADP+ <=> 5,10-Methenyltetrahydrofolate + NADPH | cytosol | 1.5.1.5 | SEED_fig_6666666_304731_peg_2950 | -
Tetrahydrofolate aminomethyltransferase | H2O + 5,10-Methenyltetrahydrofolate => 5-Formyltetrahydrofolate + H+ | cytosol | 2.1.2.10 | SEED_fig_6666666_304731_peg_3433 | -

Genes: SEED_fig_6666666_304731_peg_2419, SEED_fig_6666666_304731_peg_1313, SEED_fig_6666666_304731_peg_746, SEED_fig_6666666_304731_peg_1610, SEED_fig_6666666_304731_peg_813, SEED_fig_6666666_304731_peg_2087, SEED_fig_6666666_304731_peg_812, SEED_fig_6666666_304731_peg_811, SEED_fig_6666666_304731_peg_1625, SEED_fig_6666666_304731_peg_2950, SEED_fig_6666666_304731_peg_3433